LF_bin_28_pep (JianfengLiu1/Biohydrogen_GEMs_iMeta): Exchange and demand reactions
Organism: an organism or community that the file does not name
116 reactions.

Boundary reactions, extracellular space, leaves the system: 2-Oxobutanoate; 3 AMP; L-alanine-D-glutamate-meso-2,6-diaminoheptanedioate; 4-aminobenzoate-glutamate; Acetate; Acetaldehyde; N-Acetyl-D-mannosamine; R Acetoin; D-Alanine; L-Alanine; D-Alanyl-D-alanine; L-Arginine; L-Asparagine; L-Aspartate; Benzoate; Cys Gly; CO2; Carbon monoxide; Coenzyme A; Cytidine; Deoxycytidine; Diacetyl; Formaldehyde; Ferrypyoverdine P putida KT2440 specific; Folate; Fumarate; Sn-Glycero-3-phosphoethanolamine; Beta D-Galactose; D-Galactose; D-Glucose; L-Glutamine; Glycine; Guanine; L-Isoleucine; Isobutyric acid; L-Leucine; Lipoate; Maltose; Methanol; D-Methionine; L-Methionine; Nicotinate; NMN; Novobiocin; O2; Octadecenoate (n-C18:1); Ornithine; Propanoyl phosphate; Proline-histidine-glutamine tripeptide; Putrescine; Pyoverdine P putida specific; Riboflavin C17H20N4O6; Spermidine; Taurine; Thiamin; Thymine; Thymidine; L-Tryptophan; Undecaprenyl phosphate; Uracil; Uridine; L-Valine; L-Histidine; D-Galacturonate; L-Tyrosine; GLCN; L-Inositol; L-Arabinose; Xylose; D-Mannitol; Glycerol; Succinate; Coniferol; L-Threonine; Formate; D-Fructose; D-Mannose; L-Serine; TRHL; Pyruvate; L-Cysteine; Methanamine; CELB; L-Proline; Oxalate; Sucrose; L-Lysine; L-Phenylalanine; Xylan; L-Glutamate.

Boundary reactions, extracellular space, both ways: Calcium; Cadmium; Chloride; Co2+; Copper; Fe2+; Iron (Fe3+); Hydrogen peroxide; H2O; Hydrogen sulfide; H+; Hydroxylamine; Potassium; Magnesium; Manganese; Nitrous oxide; Sodium; Ammonium; Nickel; Nitric oxide; Phosphate; Sulfite; Sulfate; Zinc.

Boundary reactions, cytosol, leaves the system: Lipoate (protein bound); Glycolaldehyde.